One subsystem of blankName (saracardoso/Metabolic_Models), a genome-scale metabolic model of Homo sapiens: 131 reactions and 7 genes.

1. MAR02780, EC 2.3.1.7
   CoA + O-acetylcarnitine -> acetyl-CoA + L-carnitine  (endoplasmic reticulum)
   Genes: CRAT
   Evidence: PMID 14598172, 2351134, 6361812, 8132483
   KEGG R02396; MetaNetX MNXR96926 Closed in the default model.

2. MAR02794, EC 2.3.1.7
   (9E)-tetradecenoyl-CoA + L-carnitine -> CoA + tetradecenoylcarnitine(5)  (endoplasmic reticulum)
   Genes: CRAT Closed in the default model.

3. MAR02793
   L-carnitine [cytosol] + tetradecenoylcarnitine(5) [endoplasmic reticulum] -> L-carnitine [endoplasmic reticulum] + tetradecenoylcarnitine(5) [cytosol]
   Genes: SLC22A5 Closed in the default model.

4. MAR02796, EC 2.3.1.7
   (7Z)-tetradecenoyl-CoA + L-carnitine -> CoA + tetradecenoylcarnitine(7)  (endoplasmic reticulum)
   Genes: CRAT Closed in the default model.

5. MAR02795
   L-carnitine [cytosol] + tetradecenoylcarnitine(7) [endoplasmic reticulum] -> L-carnitine [endoplasmic reticulum] + tetradecenoylcarnitine(7) [cytosol]
   Genes: SLC22A5 Closed in the default model.

6. MAR02798, EC 2.3.1.7
   5-tetradecenoyl-CoA + L-carnitine -> CoA + tetradecenoylcarnitine(9)  (endoplasmic reticulum)
   Genes: CRAT Closed in the default model.

7. MAR02797
   L-carnitine [cytosol] + tetradecenoylcarnitine(9) [endoplasmic reticulum] -> L-carnitine [endoplasmic reticulum] + tetradecenoylcarnitine(9) [cytosol]
   Genes: SLC22A5 Closed in the default model.

8. MAR02806, EC 2.3.1.7
   7-hexadecenoyl-CoA + L-carnitine -> CoA + hexadecenoylcarnitine(9)  (endoplasmic reticulum)
   Genes: CRAT Closed in the default model.

9. MAR02805
   hexadecenoylcarnitine(9) [endoplasmic reticulum] + L-carnitine [cytosol] -> hexadecenoylcarnitine(9) [cytosol] + L-carnitine [endoplasmic reticulum]
   Genes: SLC22A5 Closed in the default model.

10. MAR02814, EC 2.3.1.7
   (10Z)-heptadecenoyl-CoA + L-carnitine -> CoA + heptadecenoylcarnitine(7)  (endoplasmic reticulum)
   Genes: CRAT Closed in the default model.

11. MAR02813
   heptadecenoylcarnitine(7) [endoplasmic reticulum] + L-carnitine [cytosol] -> heptadecenoylcarnitine(7) [cytosol] + L-carnitine [endoplasmic reticulum]
   Genes: SLC22A5 Closed in the default model.

12. MAR02816, EC 2.3.1.7
   9-heptadecenoyl-CoA + L-carnitine -> CoA + heptadecenoylcarnitine(8)  (endoplasmic reticulum)
   Genes: CRAT Closed in the default model.

13. MAR02815
   heptadecenoylcarnitine(8) [endoplasmic reticulum] + L-carnitine [cytosol] -> heptadecenoylcarnitine(8) [cytosol] + L-carnitine [endoplasmic reticulum]
   Genes: SLC22A5 Closed in the default model.

14. MAR02817
   L-carnitine [cytosol] + stearoylcarnitine [endoplasmic reticulum] <-> L-carnitine [endoplasmic reticulum] + stearoylcarnitine [cytosol]
   Genes: SLC22A5

15. MAR02819, EC 2.3.1.7
   CoA + stearoylcarnitine <-> L-carnitine + stearoyl-CoA  (endoplasmic reticulum)
   Genes: CRAT

16. MAR02822, EC 2.3.1.7
   (13Z)-octadecenoyl-CoA + L-carnitine -> CoA + octadecenoylcarnitine(5)  (endoplasmic reticulum)
   Genes: CRAT Closed in the default model.

17. MAR02821
   L-carnitine [cytosol] + octadecenoylcarnitine(5) [endoplasmic reticulum] -> L-carnitine [endoplasmic reticulum] + octadecenoylcarnitine(5) [cytosol]
   Genes: SLC22A5 Closed in the default model.

18. MAR02825
   L-carnitine [endoplasmic reticulum] + L-oleoylcarnitine [cytosol] -> L-carnitine [cytosol] + L-oleoylcarnitine [endoplasmic reticulum]
   Genes: SLC22A5
   Evidence: PMID 14598172, 18406340, 6361812, 8132483, 1735445, 1988962, 2351134, 2355017, 7892212 Closed in the default model.

19. MAR02778
   L-carnitine [cytosol] + O-acetylcarnitine [endoplasmic reticulum] -> L-carnitine [endoplasmic reticulum] + O-acetylcarnitine [cytosol]
   Genes: SLC22A5
   Evidence: PMID 14598172, 18406340, 6361812, 8132483, 1735445, 1988962, 2351134, 2355017, 7892212
   MetaNetX MNXR96898 Closed in the default model.

20. MAR02829
   (9E)-octadecenoylcarnitine [cytosol] + L-carnitine [endoplasmic reticulum] -> (9E)-octadecenoylcarnitine [endoplasmic reticulum] + L-carnitine [cytosol]
   Genes: SLC22A5 Closed in the default model.

21. MAR02830, EC 2.3.1.7
   (9E)-octadecenoylcarnitine + CoA -> (9E)-octadecenoyl-CoA + L-carnitine  (endoplasmic reticulum)
   Genes: CRAT Closed in the default model.

22. MAR02832, EC 2.3.1.7
   (7Z)-octadecenoyl-CoA + L-carnitine -> CoA + octadecenoylcarnitine(11)  (endoplasmic reticulum)
   Genes: CRAT Closed in the default model.

23. MAR02831
   L-carnitine [cytosol] + octadecenoylcarnitine(11) [endoplasmic reticulum] -> L-carnitine [endoplasmic reticulum] + octadecenoylcarnitine(11) [cytosol]
   Genes: SLC22A5 Closed in the default model.

24. MAR02833
   (6Z,9Z)-octadecadienoylcarnitine [cytosol] + L-carnitine [endoplasmic reticulum] -> (6Z,9Z)-octadecadienoylcarnitine [endoplasmic reticulum] + L-carnitine [cytosol]
   Genes: SLC22A5 Closed in the default model.

25. MAR02834, EC 2.3.1.7
   (6Z,9Z)-octadecadienoylcarnitine + CoA -> (6Z,9Z)-octadecadienoyl-CoA + L-carnitine  (endoplasmic reticulum)
   Genes: CRAT Closed in the default model.

26. MAR02840, EC 2.3.1.7
   (11Z)-eicosenoyl-CoA + L-carnitine -> CoA + eicosenoylcarnitine(9)  (endoplasmic reticulum)
   Genes: CRAT Closed in the default model.

27. MAR02839
   eicosenoylcarnitine(9) [endoplasmic reticulum] + L-carnitine [cytosol] -> eicosenoylcarnitine(9) [cytosol] + L-carnitine [endoplasmic reticulum]
   Genes: SLC22A5 Closed in the default model.

28. MAR02842, EC 2.3.1.7
   9-eicosenoyl-CoA + L-carnitine -> CoA + eicosenoylcarnitine(11)  (endoplasmic reticulum)
   Genes: CRAT Closed in the default model.

29. MAR02841
   eicosenoylcarnitine(11) [endoplasmic reticulum] + L-carnitine [cytosol] -> eicosenoylcarnitine(11) [cytosol] + L-carnitine [endoplasmic reticulum]
   Genes: SLC22A5 Closed in the default model.

30. MAR02844, EC 2.3.1.7
   (13Z)-eicosenoyl-CoA + L-carnitine -> CoA + eicosenoylcarnitine(7)  (endoplasmic reticulum)
   Genes: CRAT Closed in the default model.

31. MAR02843
   eicosenoylcarnitine(7) [endoplasmic reticulum] + L-carnitine [cytosol] -> eicosenoylcarnitine(7) [cytosol] + L-carnitine [endoplasmic reticulum]
   Genes: SLC22A5 Closed in the default model.

32. MAR02845
   (8Z,11Z)-eicosadienoylcarnitine [cytosol] + L-carnitine [endoplasmic reticulum] -> (8Z,11Z)-eicosadienoylcarnitine [endoplasmic reticulum] + L-carnitine [cytosol]
   Genes: SLC22A5 Closed in the default model.

33. MAR02783
   L-carnitine [cytosol] + malonyl-carnitin [endoplasmic reticulum] -> L-carnitine [endoplasmic reticulum] + malonyl-carnitin [cytosol]
   Genes: SLC25A20 or SLC25A29
   Evidence: PMID 14598172, 18406340, 6361812, 8132483, 1735445, 1988962, 2351134, 2355017, 7892212
   MetaNetX MNXR105420 Closed in the default model.

34. MAR02846, EC 2.3.1.7
   (8Z,11Z)-eicosadienoyl-CoA + L-carnitine -> (8Z,11Z)-eicosadienoylcarnitine + CoA  (endoplasmic reticulum)
   Genes: CRAT Closed in the default model.

35. MAR02847
   (5Z,8Z,11Z)-eicosatrienoylcarnitine [cytosol] + L-carnitine [endoplasmic reticulum] -> (5Z,8Z,11Z)-eicosatrienoylcarnitine [endoplasmic reticulum] + L-carnitine [cytosol]
   Genes: SLC22A5 Closed in the default model.

36. MAR02787
   dodecanoylcarnitine [endoplasmic reticulum] + L-carnitine [cytosol] -> dodecanoylcarnitine [cytosol] + L-carnitine [endoplasmic reticulum]
   Genes: SLC22A5 Closed in the default model.

37. MAR02848, EC 2.3.1.7
   (5Z,8Z,11Z)-eicosatrienoyl-CoA + L-carnitine -> (5Z,8Z,11Z)-eicosatrienoylcarnitine + CoA  (endoplasmic reticulum)
   Genes: CRAT Closed in the default model.

38. MAR02854, EC 2.3.1.7
   (13Z)-docosenoyl-CoA + L-carnitine -> CoA + docosenoylcarnitine  (endoplasmic reticulum)
   Genes: CRAT Closed in the default model.

39. MAR02853
   docosenoylcarnitine [endoplasmic reticulum] + L-carnitine [cytosol] -> docosenoylcarnitine [cytosol] + L-carnitine [endoplasmic reticulum]
   Genes: SLC22A5 Closed in the default model.

40. MAR02856, EC 2.3.1.7
   (11Z)-docosenoyl-CoA + L-carnitine -> CoA + docosenoylcarnitine(11)  (endoplasmic reticulum)
   Genes: CRAT Closed in the default model.

41. MAR02855
   docosenoylcarnitine(11) [endoplasmic reticulum] + L-carnitine [cytosol] -> docosenoylcarnitine(11) [cytosol] + L-carnitine [endoplasmic reticulum]
   Genes: SLC22A5 Closed in the default model.

42. MAR02861
   (6Z,9Z,12Z,15Z)-octadecatetraenoylcarnitine [cytosol] + L-carnitine [endoplasmic reticulum] <-> (6Z,9Z,12Z,15Z)-octadecatetraenoylcarnitine [endoplasmic reticulum] + L-carnitine [cytosol]
   Genes: SLC22A5

43. MAR02862, EC 2.3.1.7
   (6Z,9Z,12Z,15Z)-octadecatetraenoyl-CoA + L-carnitine <-> (6Z,9Z,12Z,15Z)-octadecatetraenoylcarnitine + CoA  (endoplasmic reticulum)
   Genes: CRAT

44. MAR02789
   L-carnitine [cytosol] + tridecanoylcarnitine [endoplasmic reticulum] -> L-carnitine [endoplasmic reticulum] + tridecanoylcarnitine [cytosol]
   Genes: SLC22A5 Closed in the default model.

45. MAR02863
   (8Z,11Z,14Z,17Z)-eicosatetraenoylcarnitine [cytosol] + L-carnitine [endoplasmic reticulum] -> (8Z,11Z,14Z,17Z)-eicosatetraenoylcarnitine [endoplasmic reticulum] + L-carnitine [cytosol]
   Genes: SLC22A5 Closed in the default model.

46. MAR02791
   L-carnitine [cytosol] + tetradecanoylcarnitine [endoplasmic reticulum] -> L-carnitine [endoplasmic reticulum] + tetradecanoylcarnitine [cytosol]
   Genes: SLC22A5 Closed in the default model.

47. MAR02864, EC 2.3.1.7
   (8Z,11Z,14Z,17Z)-eicosatetraenoyl-CoA + L-carnitine -> (8Z,11Z,14Z,17Z)-eicosatetraenoylcarnitine + CoA  (endoplasmic reticulum)
   Genes: CRAT Closed in the default model.

48. MAR02865
   (5Z,8Z,11Z,14Z,17Z)-eicosapentaenoylcarnitine [cytosol] + L-carnitine [endoplasmic reticulum] <-> (5Z,8Z,11Z,14Z,17Z)-eicosapentaenoylcarnitine [endoplasmic reticulum] + L-carnitine [cytosol]
   Genes: SLC22A5

49. MAR02866, EC 2.3.1.7
   (5Z,8Z,11Z,14Z,17Z)-eicosapentaenoyl-CoA + L-carnitine <-> (5Z,8Z,11Z,14Z,17Z)-eicosapentaenoylcarnitine + CoA  (endoplasmic reticulum)
   Genes: CRAT

50. MAR02799
   L-carnitine [cytosol] + pentadecanoylcarnitine [endoplasmic reticulum] -> L-carnitine [endoplasmic reticulum] + pentadecanoylcarnitine [cytosol]
   Genes: SLC22A5 Closed in the default model.

51. MAR02867
   (7Z,10Z,13Z,16Z,19Z)-docosapentaenoylcarnitine [cytosol] + L-carnitine [endoplasmic reticulum] -> (7Z,10Z,13Z,16Z,19Z)-docosapentaenoylcarnitine [endoplasmic reticulum] + L-carnitine [cytosol]
   Genes: SLC22A5 Closed in the default model.

52. MAR02801
   L-carnitine [cytosol] + L-palmitoylcarnitine [endoplasmic reticulum] -> L-carnitine [endoplasmic reticulum] + L-palmitoylcarnitine [cytosol]
   Genes: SLC22A5
   Evidence: PMID 14598172, 18406340, 6361812, 8132483, 1735445, 1988962, 2351134, 2355017, 7892212, 9399886
   MetaNetX MNXR105417 Closed in the default model.

53. MAR02868, EC 2.3.1.7
   (7Z,10Z,13Z,16Z,19Z)-docosapentaenoyl-CoA + L-carnitine -> (7Z,10Z,13Z,16Z,19Z)-docosapentaenoylcarnitine + CoA  (endoplasmic reticulum)
   Genes: CRAT Closed in the default model.

54. MAR02870, EC 2.3.1.7
   (4Z,7Z,10Z,13Z,16Z,19Z)-docosahexaenoyl-CoA + L-carnitine -> CoA + docosahexaenoylcarnitine  (endoplasmic reticulum)
   Genes: CRAT Closed in the default model.

55. MAR02869
   docosahexaenoylcarnitine [endoplasmic reticulum] + L-carnitine [cytosol] -> docosahexaenoylcarnitine [cytosol] + L-carnitine [endoplasmic reticulum]
   Genes: SLC22A5 Closed in the default model.

56. MAR02871
   (11Z,14Z,17Z)-eicosatrienoylcarnitine [cytosol] + L-carnitine [endoplasmic reticulum] -> (11Z,14Z,17Z)-eicosatrienoylcarnitine [endoplasmic reticulum] + L-carnitine [cytosol]
   Genes: SLC22A5 Closed in the default model.

57. MAR02807
   L-carnitine [cytosol] + palmitoleoyl-carnitine [endoplasmic reticulum] -> L-carnitine [endoplasmic reticulum] + palmitoleoyl-carnitine [cytosol]
   Genes: SLC22A5
   Evidence: PMID 14598172, 18406340, 6361812, 8132483, 1735445, 1988962, 2351134, 2355017, 7892212
   MetaNetX MNXR105418 Closed in the default model.

58. MAR02872, EC 2.3.1.7
   (11Z,14Z,17Z)-eicosatrienoyl-CoA + L-carnitine -> (11Z,14Z,17Z)-eicosatrienoylcarnitine + CoA  (endoplasmic reticulum)
   Genes: CRAT Closed in the default model.

59. MAR02873
   13,16,19-docosatrienoylcarnitine [cytosol] + L-carnitine [endoplasmic reticulum] -> 13,16,19-docosatrienoylcarnitine [endoplasmic reticulum] + L-carnitine [cytosol]
   Genes: SLC22A5 Closed in the default model.

60. MAR02811
   heptadecanoylcarnitine [endoplasmic reticulum] + L-carnitine [cytosol] -> heptadecanoylcarnitine [cytosol] + L-carnitine [endoplasmic reticulum]
   Genes: SLC22A5 Closed in the default model.

61. MAR02874, EC 2.3.1.7
   13,16,19-docosatrienoyl-CoA + L-carnitine -> 13,16,19-docosatrienoylcarnitine + CoA  (endoplasmic reticulum)
   Genes: CRAT Closed in the default model.

62. MAR02875
   10,13,16,19-docosatetraenoylcarnitine [cytosol] + L-carnitine [endoplasmic reticulum] -> 10,13,16,19-docosatetraenoylcarnitine [endoplasmic reticulum] + L-carnitine [cytosol]
   Genes: SLC22A5 Closed in the default model.

63. MAR02823
   L-carnitine [cytosol] + octadecenoylcarnitine(7) [endoplasmic reticulum] -> L-carnitine [endoplasmic reticulum] + octadecenoylcarnitine(7) [cytosol]
   Genes: SLC22A5 Closed in the default model.

64. MAR02876, EC 2.3.1.7
   10,13,16,19-docosatetraenoyl-CoA + L-carnitine -> 10,13,16,19-docosatetraenoylcarnitine + CoA  (endoplasmic reticulum)
   Genes: CRAT Closed in the default model.

65. MAR02878
   12,15,18,21-tetracosatetraenoylcarnitine [cytosol] + L-carnitine [endoplasmic reticulum] -> 12,15,18,21-tetracosatetraenoylcarnitine [endoplasmic reticulum] + L-carnitine [cytosol]
   Genes: SLC22A5 Closed in the default model.

66. MAR02835
   L-carnitine [cytosol] + nonadecanoylcarnitine [endoplasmic reticulum] -> L-carnitine [endoplasmic reticulum] + nonadecanoylcarnitine [cytosol]
   Genes: SLC22A5 Closed in the default model.

67. MAR02879, EC 2.3.1.7
   12,15,18,21-tetracosatetraenoyl-CoA + L-carnitine -> 12,15,18,21-tetracosatetraenoylcarnitine + CoA  (endoplasmic reticulum)
   Genes: CRAT Closed in the default model.

68. MAR02880
   L-carnitine [cytosol] + linoleic-carnitine [endoplasmic reticulum] <-> L-carnitine [endoplasmic reticulum] + linoleic-carnitine [cytosol]
   Genes: SLC22A5
   MetaNetX MNXR105419

69. MAR02882, EC 2.3.1.7
   CoA + linoleic-carnitine <-> L-carnitine + linoleoyl-CoA  (endoplasmic reticulum)
   Genes: CRAT
   KEGG R01923; MetaNetX MNXR101105, MNXR107232

70. MAR02892
   arachidonyl-carnitine [endoplasmic reticulum] + L-carnitine [cytosol] <-> arachidonyl-carnitine [cytosol] + L-carnitine [endoplasmic reticulum]
   Genes: SLC22A5
   MetaNetX MNXR105421

71. MAR02894, EC 2.3.1.7
   arachidonyl-carnitine + CoA <-> arachidonyl-CoA + L-carnitine  (endoplasmic reticulum)
   Genes: CRAT
   KEGG R01923; MetaNetX MNXR107232, MNXR96400

72. MAR02897, EC 2.3.1.7
   (7Z,10Z,13Z,16Z)-docosatetraenoyl-CoA + L-carnitine -> CoA + ocosatetraenoylcarnitine  (endoplasmic reticulum)
   Genes: CRAT Closed in the default model.

73. MAR02896
   L-carnitine [cytosol] + ocosatetraenoylcarnitine [endoplasmic reticulum] -> L-carnitine [endoplasmic reticulum] + ocosatetraenoylcarnitine [cytosol]
   Genes: SLC22A5 Closed in the default model.

74. MAR02898
   (4Z,7Z,10Z,13Z,16Z)-docosapentaenoylcarnitine [cytosol] + L-carnitine [endoplasmic reticulum] -> (4Z,7Z,10Z,13Z,16Z)-docosapentaenoylcarnitine [endoplasmic reticulum] + L-carnitine [cytosol]
   Genes: SLC22A5 Closed in the default model.

75. MAR02837
   eicosanoylcarnitine [endoplasmic reticulum] + L-carnitine [cytosol] -> eicosanoylcarnitine [cytosol] + L-carnitine [endoplasmic reticulum]
   Genes: SLC22A5 Closed in the default model.

76. MAR02899, EC 2.3.1.7
   (4Z,7Z,10Z,13Z,16Z)-docosapentaenoyl-CoA + L-carnitine -> (4Z,7Z,10Z,13Z,16Z)-docosapentaenoylcarnitine + CoA  (endoplasmic reticulum)
   Genes: CRAT Closed in the default model.

77. MAR02901, EC 2.3.1.7
   (11Z,14Z)-eicosadienoyl-CoA + L-carnitine -> CoA + eicosadienoylcarnitine  (endoplasmic reticulum)
   Genes: CRAT Closed in the default model.

78. MAR02900
   eicosadienoylcarnitine [endoplasmic reticulum] + L-carnitine [cytosol] -> eicosadienoylcarnitine [cytosol] + L-carnitine [endoplasmic reticulum]
   Genes: SLC22A5 Closed in the default model.

79. MAR02902
   (13Z,16Z)-docosadienoylcarnitine [cytosol] + L-carnitine [endoplasmic reticulum] -> (13Z,16Z)-docosadienoylcarnitine [endoplasmic reticulum] + L-carnitine [cytosol]
   Genes: SLC22A5 Closed in the default model.

80. MAR02849
   heneicosanoylcarnitine [endoplasmic reticulum] + L-carnitine [cytosol] -> heneicosanoylcarnitine [cytosol] + L-carnitine [endoplasmic reticulum]
   Genes: SLC22A5 Closed in the default model.

81. MAR02903, EC 2.3.1.7
   (13Z,16Z)-docosadienoyl-CoA + L-carnitine -> (13Z,16Z)-docosadienoylcarnitine + CoA + H+  (endoplasmic reticulum)
   Genes: CRAT Closed in the default model.

82. MAR02904
   10,13,16-docosatrienoylcarnitine [cytosol] + L-carnitine [endoplasmic reticulum] -> 10,13,16-docosatrienoylcarnitine [endoplasmic reticulum] + L-carnitine [cytosol]
   Genes: SLC22A5 Closed in the default model.

83. MAR02851
   docosanoylcarnitine [endoplasmic reticulum] + L-carnitine [cytosol] -> docosanoylcarnitine [cytosol] + L-carnitine [endoplasmic reticulum]
   Genes: SLC22A5 Closed in the default model.

84. MAR02905, EC 2.3.1.7
   10,13,16-docosatrienoyl-CoA + L-carnitine -> 10,13,16-docosatrienoylcarnitine + CoA  (endoplasmic reticulum)
   Genes: CRAT Closed in the default model.

85. MAR02913
   (15Z)-tetracosenoylcarnitine [cytosol] + L-carnitine [endoplasmic reticulum] -> (15Z)-tetracosenoylcarnitine [endoplasmic reticulum] + L-carnitine [cytosol]
   Genes: SLC22A5 Closed in the default model.

86. MAR02857
   L-carnitine [cytosol] + octadecatrienoylcarnitine [endoplasmic reticulum] -> L-carnitine [endoplasmic reticulum] + octadecatrienoylcarnitine [cytosol]
   Genes: SLC22A5 Closed in the default model.

87. MAR02914, EC 2.3.1.7
   (15Z)-tetracosenoyl-CoA + L-carnitine -> (15Z)-tetracosenoylcarnitine + CoA  (endoplasmic reticulum)
   Genes: CRAT Closed in the default model.

88. MAR02922
   (9Z,12Z,15Z,18Z,21Z)-tetracosapentaenoylcarnitine [cytosol] + L-carnitine [endoplasmic reticulum] -> (9Z,12Z,15Z,18Z,21Z)-tetracosapentaenoylcarnitine [endoplasmic reticulum] + L-carnitine [cytosol]
   Genes: SLC22A5 Closed in the default model.

89. MAR02884
   gamma-linolenoylcarnitine [endoplasmic reticulum] + L-carnitine [cytosol] -> gamma-linolenoylcarnitine [cytosol] + L-carnitine [endoplasmic reticulum]
   Genes: SLC22A5 Closed in the default model.

90. MAR02923, EC 2.3.1.7
   (9Z,12Z,15Z,18Z,21Z)-tetracosapentaenoyl-CoA + L-carnitine -> (9Z,12Z,15Z,18Z,21Z)-tetracosapentaenoylcarnitine + CoA  (endoplasmic reticulum)
   Genes: CRAT Closed in the default model.

91. MAR02925
   (9Z,12Z,15Z,18Z)-tetracosatetraenoylcarnitine [cytosol] + L-carnitine [endoplasmic reticulum] -> (9Z,12Z,15Z,18Z)-tetracosatetraenoylcarnitine [endoplasmic reticulum] + L-carnitine [cytosol]
   Genes: SLC22A5 Closed in the default model.

92. MAR02888
   eicosatrienoylcarnitine [endoplasmic reticulum] + L-carnitine [cytosol] -> eicosatrienoylcarnitine [cytosol] + L-carnitine [endoplasmic reticulum]
   Genes: SLC22A5 Closed in the default model.

93. MAR02926, EC 2.3.1.7
   (9Z,12Z,15Z,18Z)-tetracosatetraenoyl-CoA + L-carnitine -> (9Z,12Z,15Z,18Z)-tetracosatetraenoylcarnitine + CoA  (endoplasmic reticulum)
   Genes: CRAT Closed in the default model.

94. MAR02928
   (6Z,9Z,12Z,15Z,18Z)-tetracosapentaenoylcarnitine [cytosol] + L-carnitine [endoplasmic reticulum] -> (6Z,9Z,12Z,15Z,18Z)-tetracosapentaenoylcarnitine [endoplasmic reticulum] + L-carnitine [cytosol]
   Genes: SLC22A5 Closed in the default model.

95. MAR02907
   L-carnitine [cytosol] + tricosanoylcarnitine [endoplasmic reticulum] -> L-carnitine [endoplasmic reticulum] + tricosanoylcarnitine [cytosol]
   Genes: SLC22A5 Closed in the default model.

96. MAR02929, EC 2.3.1.7
   (6Z,9Z,12Z,15Z,18Z)-tetracosapentaenoyl-CoA + L-carnitine -> (6Z,9Z,12Z,15Z,18Z)-tetracosapentaenoylcarnitine + CoA  (endoplasmic reticulum)
   Genes: CRAT Closed in the default model.

97. MAR02931
   (6Z,9Z,12Z,15Z,18Z,21Z)-tetracosahexaenoylcarnitine [cytosol] + L-carnitine [endoplasmic reticulum] -> (6Z,9Z,12Z,15Z,18Z,21Z)-tetracosahexaenoylcarnitine [endoplasmic reticulum] + L-carnitine [cytosol]
   Genes: SLC22A5 Closed in the default model.

98. MAR02910
   L-carnitine [cytosol] + tetracosanoylcarnitine [endoplasmic reticulum] -> L-carnitine [endoplasmic reticulum] + tetracosanoylcarnitine [cytosol]
   Genes: SLC22A5 Closed in the default model.

99. MAR02932, EC 2.3.1.7
   (6Z,9Z,12Z,15Z,18Z,21Z)-tetracosahexaenoyl-CoA + L-carnitine -> (6Z,9Z,12Z,15Z,18Z,21Z)-tetracosahexaenoylcarnitine + CoA  (endoplasmic reticulum)
   Genes: CRAT Closed in the default model.

100. MAR02909, EC 2.3.1.21
   CoA + tetracosanoylcarnitine -> L-carnitine + tetracosanoyl-CoA  (cytosol)
   Genes: CPT1A or CPT1C or CPT1B Closed in the default model.

101. MAR02912, EC 2.3.1.21
   (15Z)-tetracosenoyl-CoA + L-carnitine -> (15Z)-tetracosenoylcarnitine + CoA  (cytosol)
   Genes: CPT1A or CPT1C or CPT1B Closed in the default model.

102. MAR02916
   hexacosanoylcarnitine [endoplasmic reticulum] + L-carnitine [cytosol] -> hexacosanoylcarnitine [cytosol] + L-carnitine [endoplasmic reticulum]
   Genes: SLC22A5 Closed in the default model.

103. MAR02915, EC 2.3.1.21
   CoA + hexacosanoylcarnitine -> hexacosanoyl-CoA + L-carnitine  (cytosol)
   Genes: CPT1A or CPT1C or CPT1B Closed in the default model.

104. MAR02919
   hexacosenoylcarnitine [endoplasmic reticulum] + L-carnitine [cytosol] -> hexacosenoylcarnitine [cytosol] + L-carnitine [endoplasmic reticulum]
   Genes: SLC22A5 Closed in the default model.

105. MAR02918, EC 2.3.1.21
   CoA + hexacosenoylcarnitine -> hexacosenoyl-CoA + L-carnitine  (cytosol)
   Genes: CPT1A or CPT1C or CPT1B Closed in the default model.

106. MAR02921, EC 2.3.1.21
   (9Z,12Z,15Z,18Z,21Z)-tetracosapentaenoyl-CoA + L-carnitine <-> (9Z,12Z,15Z,18Z,21Z)-tetracosapentaenoylcarnitine + CoA  (cytosol)
   Genes: CPT1A or CPT1C or CPT1B

107. MAR02924, EC 2.3.1.21
   (9Z,12Z,15Z,18Z)-tetracosatetraenoyl-CoA + L-carnitine <-> (9Z,12Z,15Z,18Z)-tetracosatetraenoylcarnitine + CoA  (cytosol)
   Genes: CPT1A or CPT1C or CPT1B

108. MAR02927, EC 2.3.1.21
   (6Z,9Z,12Z,15Z,18Z)-tetracosapentaenoyl-CoA + L-carnitine <-> (6Z,9Z,12Z,15Z,18Z)-tetracosapentaenoylcarnitine + CoA  (cytosol)
   Genes: CPT1A or CPT1C or CPT1B

109. MAR02930, EC 2.3.1.21
   (6Z,9Z,12Z,15Z,18Z,21Z)-tetracosahexaenoyl-CoA + L-carnitine -> (6Z,9Z,12Z,15Z,18Z,21Z)-tetracosahexaenoylcarnitine + CoA  (cytosol)
   Genes: CPT1A or CPT1C or CPT1B Closed in the default model.

110. MAR02906, EC 2.3.1.21
   CoA + tricosanoylcarnitine -> L-carnitine + tricosanoyl-CoA  (cytosol)
   Genes: CPT1A or CPT1C or CPT1B Closed in the default model.

111. MAR02827, EC 2.3.1.7
   CoA + L-oleoylcarnitine -> L-carnitine + oleoyl-CoA  (endoplasmic reticulum)
   Genes: CRAT
   Evidence: PMID 1735445, 1988962, 2355017, 6361812, 7892212 Closed in the default model.

112. MAR02785, EC 2.3.1.7
   CoA + malonyl-carnitin -> L-carnitine + malonyl-CoA  (endoplasmic reticulum)
   Genes: CRAT
   Evidence: PMID 1735445, 1988962, 2355017, 6361812, 7892212
   KEGG R01923; MetaNetX MNXR105343, MNXR107232 Closed in the default model.

113. MAR02788, EC 2.3.1.7
   CoA + dodecanoylcarnitine -> lauroyl-CoA + L-carnitine  (endoplasmic reticulum)
   Genes: CRAT Closed in the default model.

114. MAR02790, EC 2.3.1.7
   CoA + tridecanoylcarnitine -> L-carnitine + tridecanoyl-CoA  (endoplasmic reticulum)
   Genes: CRAT Closed in the default model.

115. MAR02792, EC 2.3.1.7
   CoA + tetradecanoylcarnitine -> L-carnitine + myristoyl-CoA  (endoplasmic reticulum)
   Genes: CRAT Closed in the default model.

116. MAR02800, EC 2.3.1.7
   CoA + pentadecanoylcarnitine -> L-carnitine + pentadecanoyl-CoA  (endoplasmic reticulum)
   Genes: CRAT Closed in the default model.

117. MAR02803, EC 2.3.1.7
   CoA + L-palmitoylcarnitine -> L-carnitine + palmitoyl-CoA  (endoplasmic reticulum)
   Genes: CRAT
   Evidence: PMID 1735445, 1988962, 2355017, 6361812, 7892212, 7711730
   KEGG R01923; MetaNetX MNXR107232, MNXR96384 Closed in the default model.

118. MAR02809, EC 2.3.1.7
   CoA + palmitoleoyl-carnitine -> L-carnitine + palmitoleoyl-CoA  (endoplasmic reticulum)
   Genes: CRAT
   Evidence: PMID 1735445, 1988962, 2355017, 6361812, 7892212
   KEGG R01923; MetaNetX MNXR107232, MNXR96387 Closed in the default model.

119. MAR02812, EC 2.3.1.7
   CoA + heptadecanoylcarnitine -> heptadecanoyl-CoA + L-carnitine  (endoplasmic reticulum)
   Genes: CRAT Closed in the default model.

120. MAR02824, EC 2.3.1.7
   CoA + octadecenoylcarnitine(7) -> cis-vaccenoyl-CoA + L-carnitine  (endoplasmic reticulum)
   Genes: CRAT Closed in the default model.

121. MAR02836, EC 2.3.1.7
   CoA + nonadecanoylcarnitine -> L-carnitine + nonadecanoyl-CoA  (endoplasmic reticulum)
   Genes: CRAT Closed in the default model.

122. MAR02838, EC 2.3.1.7
   CoA + eicosanoylcarnitine -> eicosanoyl-CoA + L-carnitine  (endoplasmic reticulum)
   Genes: CRAT Closed in the default model.

123. MAR02850, EC 2.3.1.7
   CoA + heneicosanoylcarnitine -> heneicosanoyl-CoA + L-carnitine  (endoplasmic reticulum)
   Genes: CRAT Closed in the default model.

124. MAR02852, EC 2.3.1.7
   CoA + docosanoylcarnitine -> docosanoyl-CoA + L-carnitine  (endoplasmic reticulum)
   Genes: CRAT Closed in the default model.

125. MAR02859, EC 2.3.1.7
   CoA + octadecatrienoylcarnitine -> L-carnitine + linolenoyl-CoA  (endoplasmic reticulum)
   Genes: CRAT Closed in the default model.

126. MAR02886, EC 2.3.1.7
   CoA + gamma-linolenoylcarnitine -> gamma-linolenoyl-CoA + L-carnitine  (endoplasmic reticulum)
   Genes: CRAT Closed in the default model.

127. MAR02890, EC 2.3.1.7
   CoA + eicosatrienoylcarnitine -> dihomo-gamma-linolenoyl-CoA + L-carnitine  (endoplasmic reticulum)
   Genes: CRAT Closed in the default model.

128. MAR02908, EC 2.3.1.7
   CoA + tricosanoylcarnitine -> L-carnitine + tricosanoyl-CoA  (endoplasmic reticulum)
   Genes: CRAT Closed in the default model.

129. MAR02911, EC 2.3.1.7
   CoA + tetracosanoylcarnitine -> L-carnitine + tetracosanoyl-CoA  (endoplasmic reticulum)
   Genes: CRAT Closed in the default model.

130. MAR02917, EC 2.3.1.7
   CoA + hexacosanoylcarnitine -> hexacosanoyl-CoA + L-carnitine  (endoplasmic reticulum)
   Genes: CRAT Closed in the default model.

131. MAR02920, EC 2.3.1.7
   CoA + hexacosenoylcarnitine -> hexacosenoyl-CoA + L-carnitine  (endoplasmic reticulum)
   Genes: CRAT Closed in the default model.

Subsystem: Carnitine shuttle (endoplasmic reticular)